reduced_model_S20 (LewisLabUCSD/iCHO3K): PHOSPHATIDYLINOSITOL PHOSPHATE METABOLISM
Organism: an organism or community that the file does not name
24 reactions and 27 genes.

- phosphatidylethanolamine + mannosyl-glucosaminyl-acylphosphatidylinositiol (h2) → Diacylglycerol + phosphoethanolaminyl-mannosyl-glucosylaminyl-acylphosphatidylinositol (h5) in the endoplasmic reticulum. H2 phosphoethanolaminyl transferase, endoplasmic reticulum, encoded by Pign.
- phosphatidylethanolamine + trimannosyl-glucosaminyl-acylphosphatidylinositol (h4) → Diacylglycerol + phosphoethanolaminyl-trimannosyl-glucosaminyl-acylphosphatidylinositol (h6) in the endoplasmic reticulum. H4 phosphoethanolaminyl transferase, endoplasmic reticulum, encoded by Pigo and Pigf.
- phosphatidylethanolamine + phosphoethanolaminyl-trimannosyl-glucosaminyl-acylphosphatidylinositol (h6) → Diacylglycerol + (phosphoethanolaminyl-mannosyl),(phosphoethanolaminyl)-dimannosyl-glucosaminyl-acylphosphatidylinositol (h7) in the endoplasmic reticulum. H6' phosphoethanolaminyl transferase, endoplasmic reticulum, encoded by Pigf.
- phosphatidylethanolamine + (phosphoethanolaminyl-mannosyl),(phosphoethanolaminyl)-dimannosyl-glucosaminyl-acylphosphatidylinositol (h7) → Diacylglycerol + {[pe-man-],[pe-]man},{pe-}man-glcn-acylpi in the endoplasmic reticulum. H7' phosphoethanolaminyl transferase, endoplasmic reticulum, encoded by Pign.
- {[pe-man-],[pe-]man},{pe-}man-glcn-acylpi + glycophosphatidylinositol (gpi)-anchored protein precursor → {[(prot-pe-man),(pe)-man],[pe]}-man-glcn-acylpi + glycophosphatidylinositol (gpi) signal sequence (c-terminal peptide) in the endoplasmic reticulum. H8 transamidase, endoplasmic reticulum, encoded by Pigu and Gpaa1 and Pigk and Pigs and Pigt.
- h2o + {[(prot-pe-man),(pe)-man],[pe]}-man-glcn-acylpi → H+ + hexadecanoate (n-c16:0) + deacylated-glycophosphatidylinositol (gpi)-anchored protein in the endoplasmic reticulum. glycophosphatidylinositol (GPI) deacylase, endoplasmic reticulum, encoded by Pgap1.
- phosphatidylethanolamine + (dimannosyl),(phosphoethanolaminyl)-mannosyl-glucosylaminyl-acylphosphatidylinositol (h6) → Diacylglycerol + (phosphoethanolaminyl-dimannosyl),(phosphoethanolaminyl)-mannosyl-glucosaminyl-acylphosphatidylinositol (h7) in the endoplasmic reticulum. H6 phosphoethanolaminyl transferase, endoplasmic reticulum, encoded by Pigo and Pigf.
- (phosphoethanolaminyl-dimannosyl),(phosphoethanolaminyl)-mannosyl-glucosaminyl-acylphosphatidylinositol (h7) + glycophosphatidylinositol (gpi)-anchored protein precursor → (phosphoethanolaminyl-dimannosyl),(phosphoethanolaminyl)-mannosyl-glucosaminyl-acylphosphatidylinositol + glycophosphatidylinositol (gpi) signal sequence (c-terminal peptide) in the endoplasmic reticulum. H7' transamidase, endoplasmic reticulum, encoded by Pigu and Gpaa1 and Pigk and Pigs and Pigt.
- h2o + (phosphoethanolaminyl-dimannosyl),(phosphoethanolaminyl)-mannosyl-glucosaminyl-acylphosphatidylinositol → H+ + hexadecanoate (n-c16:0) + deacylated-(phosphoethanolaminyl-dimannosyl),(phosphoethanolaminyl)-mannosyl-glucosaminyl-acylphosphatidylinositol in the endoplasmic reticulum. glycophosphatidylinositol (GPI) deacylase, endoplasmic reticulum, encoded by Pgap1.
- phosphatidylethanolamine + (phosphoethanolaminyl-dimannosyl),(phosphoethanolaminyl)-mannosyl-glucosaminyl-acylphosphatidylinositol (h7) → Diacylglycerol + {[pe-man-],[pe-]man},{pe-}man-glcn-acylpi in the endoplasmic reticulum. H7 phosphoethanolaminyl transferase, endoplasmic reticulum, encoded by Pigf and Pigg.
- ({[(mannosyl),(phosphoethanolaminyl)]-dimannosyl},{phosphoethanolaminyl})-mannosyl-glucosaminyl-acylphosphatidylinositol (m4b) + glycophosphatidylinositol (gpi)-anchored protein precursor → glycophosphatidylinositol (gpi) signal sequence (c-terminal peptide) + ({[(mannosyl),(phosphoethanolaminyl)]-dimannosyl},{phosphoethanolaminyl})-mannosyl-glucosaminyl-acylphosphatidylinositol-protein (m4b) in the endoplasmic reticulum. M4B transamidase, endoplasmic reticulum, encoded by Pigu and Gpaa1 and Pigk and Pigs and Pigt.
- h2o + 1-phosphatidyl-1d-myo-inositol 3,5-bisphosphate(5-) → phosphate + 1-phosphatidyl-1d-myo-inositol 5-phosphate(3-) in the cytosol. phosphatidylinositol-3,5-bisphosphate 3-phosphatase, encoded by Mtmr3.
- h2o + 1-phosphatidyl-1d-myo-inositol 3-phosphate(3-) → phosphate + 1-phosphatidyl-1d-myo-inositol(1-) in the cytosol. phosphatidylinositol-3-phosphate 3-phosphatase, encoded by Mtmr3.
- atp c10h12n5o13p3 + 1-phosphatidyl-1d-myo-inositol(1-) → H+ + adp c10h12n5o10p2 + 1-phosphatidyl-1d-myo-inositol 5-phosphate(3-) in the endoplasmic reticulum. RE1441 (EC 2.7.1.150), encoded by Pip4k2a or Pip4k2b or Pip4k2c.
- atp c10h12n5o13p3 + 1-phosphatidyl-1d-myo-inositol 5-phosphate(3-) ⇌ H+ + adp c10h12n5o10p2 + phosphatidylinositol 4,5-bisphosphate in the endoplasmic reticulum. RE2972 (EC 2.7.1.149), encoded by Pip4k2a or Pip4k2b or Pip4k2c.
- atp c10h12n5o13p3 + 1-phosphatidyl-1d-myo-inositol 5-phosphate(3-) ⇌ H+ + adp c10h12n5o10p2 + 1-phosphatidyl-1d-myo-inositol 3,5-bisphosphate(5-) in the nucleus. RE2973, encoded by Pik3c2a or Pik3c2b or Pik3c2g.
- atp c10h12n5o13p3 + 1-phosphatidyl-1d-myo-inositol 3-phosphate(3-) ⇌ H+ + adp c10h12n5o10p2 + 1-phosphatidyl-1d-myo-inositol 3,5-bisphosphate(5-) in the nucleus. RE2974 (EC 2.7.1.150), no gene assigned.
- h2o + 1-phosphatidyl-1d-myo-inositol(1-) ⇌ H+ + phosphatidate(2-) + myo-inositol in the endoplasmic reticulum. RE3273, encoded by Pld1 or Pld2.
- atp c10h12n5o13p3 + 1-phosphatidyl-1d-myo-inositol(1-) → H+ + adp c10h12n5o10p2 + 1-phosphatidyl-1d-myo-inositol 5-phosphate(3-) in the Golgi apparatus. 1-Phosphatidylinositol-4-Phosphate 5-Kinase (EC 2.7.1.150), encoded by LOC100750926 or Pip5k1a or Pip5kl1 or Pip5k1c.
- atp c10h12n5o13p3 + 1-phosphatidyl-1d-myo-inositol 5-phosphate(3-) ⇌ H+ + phosphatidylinositol 4,5-bisphosphate + adp c10h12n5o10p2 in the Golgi apparatus. RE2972 (EC 2.7.1.149), encoded by Pi4ka or Pi4kb.
- h2o + phosphatidylinositol 4,5-bisphosphate ⇌ phosphate + 1-phosphatidyl-1d-myo-inositol 5-phosphate(3-) in the mitochondrion. RE1447 (EC 3.1.3.66, 3.1.3.78), encoded by Oxsm.
- atp c10h12n5o13p3 + 1-phosphatidyl-1d-myo-inositol 5-phosphate(3-) → H+ + adp c10h12n5o10p2 + phosphatidylinositol 4,5-bisphosphate in the mitochondrion. RE2972 (EC 2.7.1.149), encoded by Pi4ka or Pi4kb.
- atp c10h12n5o13p3 + 1-phosphatidyl-1d-myo-inositol 3,5-bisphosphate(5-) → H+ + adp c10h12n5o10p2 + 1-phosphatidyl-1d-myo-inositol 3,4,5-trisphosphate(7-) in the endoplasmic reticulum. RE1957, encoded by Pip4k2a or Pip4k2b or Pip4k2c.
- h2o + 1-phosphatidyl-1d-myo-inositol 3,4,5-trisphosphate(7-) ⇌ phosphate + 1-phosphatidyl-1d-myo-inositol 3,5-bisphosphate(5-) in the endoplasmic reticulum. RE3268, encoded by LOC100753123.

Genes: Pgap1, Pign, Pigo, Pigf, Pigu, Gpaa1, Pigk, Pigs, Pigt, Pigg, Mtmr3, Pip4k2a, Pip4k2b, Pip4k2c, Oxsm, Pi4ka, Pi4kb, Pik3c2a, Pik3c2b, Pik3c2g, LOC100753123, Pld1, Pld2, LOC100750926, Pip5k1a, Pip5kl1, Pip5k1c